Pyrimidine catabolism in Methylobacterium mesophilicum SR1.6/6
Subsystem of AGORA 1.03 Methylobacterium mesophilicum SR1.6/6, a genome-scale metabolic model of Methylobacterium mesophilicum SR1.6/6. It holds 16 reactions and 14 genes.

reaction | equation | compartment | EC | gene rule | PMID
CSND: Cytosine Deaminase | cytosine + Water + proton → Ammonium + uracil | cytosol | 3.5.4.1 | g.32388.CDS.2354 or g.32388.CDS.2858 | -
DCTPAH: dCTP aminohydrolase (dUMP-forming) | dCTP + 2 Water → dUMP + Ammonium + Diphosphate | cytosol | - | g.32388.CDS.3560 | -
NTD1: 5-Nucleotidase (dUMP) | dUMP + Water → Deoxyuridine + hydrogenphosphate | cytosol | 3.1.3.5, 3.1.3.89 | g.32388.CDS.5035 | -
DCYTD: Deoxycytidine Deaminase | Deoxycytidine + Water + proton → Deoxyuridine + Ammonium | cytosol | 3.5.4.5 | g.32388.CDS.3560 or g.32388.CDS.5541 | -
DHPM1: Dihydropyrimidinase (5, 6-Dihydrouracil) | 5,6-dihydrouracil + Water → N-carbamoyl-beta-alaninate + proton | cytosol | 3.5.2.2 | g.32388.CDS.3919 | -
UPPN: B-Ureidopropionase | N-carbamoyl-beta-alaninate + Water + 2 proton → beta-alanine + carbon dioxide + Ammonium | cytosol | 3.5.1.6 | g.32388.CDS.66 or g.32388.CDS.5259 | -
DHPM2: Dihydropyrimidinase (Dihydrothymine) | 5,6-dihydrothymine + Water → 3-Ureidoisobutyrate + proton | cytosol | 3.5.2.2 | g.32388.CDS.3919 | -
BUP2: Beta-Ureidopropionase (D-3-Amino-Isobutanoate Forming) | 3-Ureidoisobutyrate + Water + 2 proton → D-3-Amino-isobutanoate + carbon dioxide + Ammonium | cytosol | - | g.32388.CDS.5259 or g.32388.CDS.66 | -
DUTPDP: DUTP Diphosphatase | dUTP + Water → dUMP + proton + Diphosphate | cytosol | 3.6.1.-, 3.6.1.23, 3.6.1.9 | g.32388.CDS.5223 or g.32388.CDS.554 | -
MCSNAH1r: 5-Methylcytosine aminohydrolase | 5-Methylcytosine + Water + proton → Ammonium + Thymine | cytosol | - | g.32388.CDS.2858 or g.32388.CDS.2354 | -
TMDPP: Thymidine Phosphorylase | hydrogenphosphate + Thymidine ⇌ 2-Deoxy-D-ribose 1-phosphate + Thymine | cytosol | 2.4.2.2, 2.4.2.4 | g.32388.CDS.3924 | -
NTD4: 5-Nucleotidase (CMP) | CMP + Water → Cytidine + hydrogenphosphate | cytosol | 3.1.3.5, 3.1.3.91 | - | -
CYTD: Cytidine Deaminase | Cytidine + Water + proton → Ammonium + Uridine | cytosol | 3.5.4.5 | g.32388.CDS.3560 or g.32388.CDS.5541 | -
NTD5: 5-Nucleotidase (dTMP) | dTMP + Water → hydrogenphosphate + Thymidine | cytosol | 3.1.3.35, 3.1.3.5, 3.1.3.89 | - | -
UP4GH: P1,P4-Bis(5-nucleosyl)-tetraphosphate nucleotidohydrolase | Water + P1,P4-Bis(5-uridyl) tetraphosphate; UppppU ⇌ 2 proton + UMP + UTP | cytosol | - | g.32388.CDS.5758 or g.32388.CDS.4406 or g.32388.CDS.3768 | -
NTD2: 5-Nucleotidase (UMP) | Water + UMP → hydrogenphosphate + Uridine | cytosol | 3.1.3.5 | - | -

Genes: g.32388.CDS.5259, g.32388.CDS.66, g.32388.CDS.2354, g.32388.CDS.2858, g.32388.CDS.3560, g.32388.CDS.5541, g.32388.CDS.3919, g.32388.CDS.5223, g.32388.CDS.554, g.32388.CDS.5035, g.32388.CDS.3924, g.32388.CDS.5758, g.32388.CDS.4406, g.32388.CDS.3768